Path2Models BMID000000141207: Fructose and mannose metabolism
Organism: Prochlorococcus marinus subsp. pastoris (strain CCMP1986 / MED4)
12 reactions and 10 genes.
The model assigns no subsystems; reactions are grouped by the KEGG pathway of their KEGG reaction, so a group may be only a fragment of its pathway. Arrows are two-way because the pipeline did not curate directions.

reaction | equation | compartment | EC | gene rule | PMID
MNXR2184_i: D-fructose-1,6-bisphosphate D-glyceraldehyde-3-phosphate-lyase (glycerone-phosphate-forming) | D-fructofuranose 1,6-bisphosphate(4-) <-> D-glyceraldehyde 3-phosphate + glycerone phosphate | intracellular | 4.1.2.13 | PMM0781 | -
MNXR5115_i: D-glyceraldehyde-3-phosphate aldose-ketose-isomerase | glycerone phosphate <-> D-glyceraldehyde 3-phosphate | intracellular | 5.3.1.1 | PMM0829 | -
MNXR2185_i: D-Fructose 1-phosphate D-glyceraldehyde-3-phosphate-lyase | D-glyceraldehyde + glycerone phosphate <-> D-fructofuranose 1-phosphate(2-) | intracellular | 4.1.2.13 | PMM0781 | -
MNXR39683_i: D-Fructose-1,6-bisphosphate 1-phosphohydrolase | H2O + D-fructofuranose 1,6-bisphosphate(4-) <-> beta-D-fructofuranose 6-phosphate(2-) + phosphate | intracellular | 3.1.3.11 | PMM0767 | -
MNXR35952_i: ATP:D-fructose 6-phosphotransferase | H(+) + ADP + beta-D-fructofuranose 6-phosphate(2-) <-> beta-D-fructofuranose + ATP | intracellular | 2.7.1.1, 2.7.1.4 | PMM1627 | -
MNXR39694_i: ATP:D-fructose-6-phosphate 1-phosphotransferase | H(+) + D-fructofuranose 1,6-bisphosphate(4-) + ADP <-> ATP + beta-D-fructofuranose 6-phosphate(2-) | intracellular | 2.7.1.11 | PMM0767 | -
MNXR39690_i: diphosphate:D-fructose-6-phosphate 1-phosphotransferase | H(+) + D-fructofuranose 1,6-bisphosphate(4-) + phosphate <-> diphosphate(3-) + beta-D-fructofuranose 6-phosphate(2-) | intracellular | 2.7.1.90 | PMM0767 | -
MNXR3412_i: GTP:alpha-D-mannose-1-phosphate guanylyltransferase | H(+) + GTP + alpha-D-mannose 1-phosphate(2-) <-> diphosphate(3-) + GDP-alpha-D-mannose | intracellular | 2.7.7.13 | PMM0152 or PMM1196 or PMM1216 | -
MNXR2783_i: GDP-mannose 4,6-hydro-lyase (GDP-4-dehydro-6-deoxy-D-mannose-forming) | H2O + GDP-4-dehydro-6-deoxy-alpha-D-mannose(2-) <-> GDP-alpha-D-mannose | intracellular | 4.2.1.47 | PMM1208 | -
MNXR55693_i: GDP:D-mannose-1-phosphate guanylyltransferase | H(+) + GDP-alpha-D-mannose + phosphate <-> H(+) + GDP(2-) + alpha-D-mannose 1-phosphate(2-) | intracellular | 2.7.7.22 | PMM0152 or PMM1196 or PMM1216 | -
MNXR2597_i: GDP-L-fucose:NADP+ 4-oxidoreductase (3,5-epimerizing) | H(+) + GDP-4-dehydro-6-deoxy-alpha-D-mannose(2-) + NADPH <-> GDP-beta-L-fucose(2-) + NADP(+) | intracellular | 1.1.1.271 | PMM1207 | -
MNXR7333_i: alpha-D-mannosyl-3-phosphoglycerate phosphohydrolase | 2-(alpha-D-mannosyl)-D-glycerate + phosphate <-> 2-(alpha-D-mannosyl)-3-phosphonatoglycerate(3-) + H2O | intracellular | 3.1.3.70 | PMM0960 | -

Genes: PMM0781, PMM0829, PMM0767, PMM1627, PMM1207, PMM1208, PMM0152, PMM1196, PMM1216, PMM0960